One subsystem of AGORA2 Lachnospira multipara LB2003, a genome-scale metabolic model of Lachnospira multipara LB2003, version 2.01: 6 reactions and 6 genes.
Reactions are grouped by the subsystem they have in other AGORA2 strains.

reaction | equation | compartment | EC | gene rule | PMID
Alanine Racemase | L-alanine <=> D-alanine | cytoplasm | 5.1.1.1 | T537_RS0107955 | -
D-alanine--D-alanine ligase (EC 6.3.2.4) | 2 D-alanine + ATP => ADP + D-Alanyl-D-alanine + H+ + phosphate | cytoplasm | 6.3.2.4 | - | -
L-Asparagine Amidohydrolase / Cyanoamino Acid Metabolism / Nitrogen Metabolism Ec:3.5.1.1 Ec:3.5.1.38 | L-asparagine + H2O => L-aspartate + Ammonium | cytoplasm | 3.5.1.38 | T537_RS12450 | -
Argininosuccinate Synthase | L-aspartate + ATP + L-citrulline => AMP + N(omega)-(L-Arginino)succinate + H+ + Diphosphate | cytoplasm | 6.3.4.5 | T537_RS0106945 | -
Argininosuccinate Lyase | N(omega)-(L-Arginino)succinate <=> L-arginine + Fumarate | cytoplasm | 4.3.2.1 | T537_RS0100735 | -
Aspartate Transaminase | 2-Oxoglutarate + L-aspartate <=> L-glutamate + Oxaloacetate | cytoplasm | 2.6.1.1 | T537_RS0110505 or T537_RS0106780 | -

Genes: T537_RS0107955, T537_RS0100735, T537_RS0106945, T537_RS0110505, T537_RS0106780, T537_RS12450

Subsystem: Alanine and aspartate metabolism